2702.334 (emmamglass/bacterialvaginosis_interactions), a genome-scale metabolic model of Gardnerella vaginalis: subsystems with one or two reactions
The model file names no subsystems; reactions are grouped by the subsystem or pathway that their identifiers have in BiGG, VMH, KEGG or MetaCyc, so a group may be only a fragment of its pathway.
Identifiers like nsr:NS506_07821 are KEGG genes, often of other species, which seem to stand in for this genome's matching genes.

N-Glycan biosynthesis
1. GDPmannose:dolichyl-phosphate O-beta-D-mannosyltransferase (rxn05918_c), EC 2.4.1.83
   GDP-mannose + Dolichyl phosphate + H+ ⇌ Dolichyl phosphate D-mannose + GDP  (cytosol)
   Genes: nsr:NS506_07821 or mag:amb1082

D-Alanine metabolism
1. ALAR (rxn38030_c), EC 5.1.1.1
   L-Alanine ⇌ D-Alanine  (cytosol)
   Genes: rrs:RoseRS_2559 or coa:DR71_1499 or gva:HMPREF0424_1052
2. ALAALAr (rxn38070_c), EC 6.3.2.4
   ATP + 2 D-Alanine → ADP + Phosphate + H+ + Ala-Ala  (cytosol)
   Genes: gva:HMPREF0424_1233

Pentose and glucuronate interconversions
1. GALU (rxn38117_c), EC 2.7.7.9
   UTP + Glucose-1-phosphate ⇌ PPi + UDP-glucose  (cytosol)
   Genes: gva:HMPREF0424_0790

Ascorbate and aldarate metabolism
1. rxn07486 (rxn07486_c), EC 2.7.1.69
   L-Ascorbate + Protein N-pros-phosphohistidine ⇌ L-Ascorbate 6-phosphate + Protein histidine  (cytosol)
   Genes: gva:HMPREF0424_1266 or gva:HMPREF0424_0633 or gva:HMPREF0424_1267 or gva:HMPREF0424_1264

Ubiquinone and other terpenoid-quinone biosynthesis
1. rxn04673 (rxn04673_c), EC 2.5.1.-
   1-4-Dihydroxy-2-naphthoate + Phytyl diphosphate → Demethylphylloquinone + CO2 + PPi + 2 H+  (cytosol)
   Genes: gva:HMPREF0424_0615
2. Tyrosine Transaminase (rxn37937_c), EC 2.6.1.1, 2.6.1.5, 2.6.1.57
   L-Tyrosine + 2-Oxoglutarate ⇌ L-Glutamate + p-hydroxyphenylpyruvate  (cytosol)
   Genes: gva:HMPREF0424_0235 or gva:HMPREF0424_1220

molybdenum cofactor biosynthesis
1. ATP:molybdopterin adenylyltransferase (rxn16574_c), EC 2.7.7.75
   Molybdopterin + ATP ⇌ 5'-O-{[({[(5aR,8R,9aR)-2-amino-4-oxo-6-sulfanyl-7-sulfido-3,5,5a,8,9a,10-hexahydro-4H-pyrano[3,2-g]pteridin-8-yl]methoxy}phosphinato)oxy]phosphinato}adenosine + PPi  (cytosol)
   Genes: bbay:A4V04_07180
2. Adenylyl-Molybdopterin:Molybdate Molybdate Transferase (Amp-Forming) (rxn16583_c), EC 2.10.1.1
   Molybdate + 5'-O-{[({[(5aR,8R,9aR)-2-amino-4-oxo-6-sulfanyl-7-sulfido-3,5,5a,8,9a,10-hexahydro-4H-pyrano[3,2-g]pteridin-8-yl]methoxy}phosphinato)oxy]phosphinato}adenosine + H+ ⇌ Mo-molybdopterin + H2O + AMP  (cytosol)
   Genes: aai:AARI_04680 or iva:Isova_2221

Biotin metabolism
1. Biotin:CoA ligase (AMP-forming) (rxn00792_c), EC 6.2.1.11, 6.3.4.10, 6.3.4.11
   BIOT + ATP → Biotinyl-5-AMP + PPi  (cytosol)
   Genes: gva:HMPREF0424_1201 or wci:WS105_0555
2. Biotinyl-5'-AMP:apo-[carboxylase] ligase (AMP-forming) (rxn06864_c), EC 6.3.4.10, 6.3.4.11, 6.3.4.15
   Apo-[carboxylase] + Biotinyl-5-AMP ⇌ Holo-[carboxylase] + AMP + 2 H+  (cytosol)
   Genes: gva:HMPREF0424_1201 or wci:WS105_0555

cyanate degradation
1. Carbonic acid hydro-lyase (rxn37640_c), EC 4.2.1.1
   H+ + H2CO3 ⇌ H2O + CO2  (cytosol)
   Genes: gva:HMPREF0424_0017

Styrene degradation
1. Acrylamidase (rxn38278_c), EC 3.5.1.4
   Acrylamide + H2O → Acrylate + NH3  (cytosol)
   Genes: vei:Veis_0353 or lagg:B0E33_10030

Tryptophan metabolism
1. Indole Acetamide Hydrolase (rxn38702_c), EC 3.5.1.4
   Indole-3-acetamide + H2O → Indoleacetate + NH3  (cytosol)
   Genes: vei:Veis_0353 or lagg:B0E33_10030
2. Acetyl-CoA:aralkylamine N-acetyltransferase (rxn02084_c), EC 2.3.1.87
   Serotonin + Acetyl-CoA → N-Acetylserotonin + CoA + H+  (cytosol)
   Genes: sff:FOB90_08355

Cyanoamino acid metabolism
1. (R)-Prunasin beta-D-glucohydrolase (rxn15343_c), EC 3.2.1.118
   H2O + (R)-Prunasin ⇌ Mandelonitrile + ALPHA-D-GLUCOSE  (cytosol)
   Genes: now:GBF35_11770 or noa:BKM31_32915
2. amygdalin beta-glucosidase (rxn15387_c), EC 3.2.1.117
   (R)-Prunasin + ALPHA-D-GLUCOSE ⇌ (R)-Amygdalin + H2O  (cytosol)
   Genes: now:GBF35_11770 or noa:BKM31_32915

Phenylpropanoid biosynthesis
1. Beta-D-Glucosyl-2-Coumarinate Glucohydrolase (rxn33569_c), EC 3.2.1.21
   beta-D-Glucosyl-2-coumarinate + H2O ⇌ beta-D-Glucose + 2-Coumarinate  (cytosol)
   Genes: now:GBF35_11770 or noa:BKM31_32915

Inositol phosphate metabolism
1. 1D-myo-Inositol 1-phosphate phosphohydrolase (rxn30897_c), EC 3.1.3.25
   Inositol 1-phosphate + H2O → L-Inositol + Phosphate  (cytosol)
   Genes: gva:HMPREF0424_0896
2. 1D-myo-Inositol 4-phosphate phosphohydrolase (rxn28169_c), EC 3.1.3.25
   Inositol 4-phosphate + H2O → Phosphate + L-Inositol  (cytosol)
   Genes: gva:HMPREF0424_0896

Aminoacyl-tRNA biosynthesis
1. Glu-Trna(Gln):L-Glutamine Amido-Ligase(Adp-Forming) (rxn10534_c), EC 6.3.5.7
   Glu-tRNA(Gln) + H2O + ATP + L-Glutamine ⇌ Gln-tRNA(Gln) + ADP + Phosphate + L-Glutamate + H+  (cytosol)
   Genes: nac:AQV86_03005 or gvg:HMPREF0421_20063 or gva:HMPREF0424_0105 or gvg:HMPREF0421_20065
2. Asp-tRNA(Asn):L-glutamine amido-ligase (ADP-forming) (rxn11595_c), EC 6.3.5.6
   Asn-tRNA(Asn) + ADP + Phosphate + L-Glutamate + 2 H+ ⇌ Asp-tRNA(Asn) + H2O + ATP + L-Glutamine  (cytosol)
   Genes: nac:AQV86_03005 or gvg:HMPREF0421_20063 or gva:HMPREF0424_0105 or gvg:HMPREF0421_20065

Histidine metabolism
1. 5-Amino-2-oxopentanoate:2-oxoglutarate aminotransferase (rxn38148_c), EC 2.6.1.9
   imidazole acetol-phosphate + L-Glutamate ⇌ L-histidinol-phosphate + 2-Oxoglutarate  (cytosol)
   Genes: gva:HMPREF0424_0235

Butanoate metabolism
1. 4-Hydroxybutanoate:NAD+ oxidoreductase (rxn38972_c), EC 1.1.1.61, 1.2.1.16
   4-Oxobutanoate + NADH + H+ ⇌ 4-Hydroxybutanoate + NAD  (cytosol)
   Genes: gva:HMPREF0424_0561
2. butanal dehydrogenase (rxn34627_c), EC 1.2.1.10, 1.2.1.57, 1.2.1.87
   Butanal + NAD + CoA ⇌ Butyryl-CoA + NADH + H+  (cytosol)
   Genes: gva:HMPREF0424_0254

Limonene and pinene degradation
1. 4-isopropenyl-7-methyloxepan-2-one lactonohydrolase (rxn14136_c), EC 3.1.1.83
   (4S,7R)-4-Isopropenyl-7-methyl-2-oxo-oxepanone + H2O → (3S)-6-Hydroxy-3-isopropenyl-heptanoate + H+  (cytosol)
   Genes: lmoi:VV02_08280

Caprolactam degradation
1. epsilon-Caprolactone lactonohydrolase (rxn02663_c), EC 3.1.1.-, 3.1.1.17
   2-Oxepanone + H2O → 6-Hydroxyhexanoate + H+  (cytosol)
   Genes: lmoi:VV02_08280

superpathway of seleno-compound metabolism
1. O3-Acetyl-L-serine acetate-lyase (adding hydrogen sulfide) (rxn35480_c), EC 2.5.1.47
   O-Acetyl-L-serine + Selenide ⇌ Selenocysteine + Acetate  (cytosol)
   Genes: pfla:Pflav_073950 or gvg:HMPREF0421_21031

Glutathione metabolism
1. Cytosol Aminopeptidase (rxn31689_c), EC 3.4.11.1, 3.4.11.2, 3.4.11.23
   R-S-Cysteinylglycine + H2O ⇌ R-S-Alanine + Glycine  (cytosol)
   Genes: gva:HMPREF0424_1149
2. L-cysteinylglycine dipeptidase (rxn32991_c), EC 3.4.11.1, 3.4.11.2, 3.4.11.23
   Cys-Gly + H2O ⇌ Glycine + L-Cysteine  (cytosol)
   Genes: gva:HMPREF0424_1149

Chloroalkane and chloroalkene degradation
1. cis-3-Chloro-2-propene-1-ol:NAD+ oxidoreductase (rxn14089_c), EC 1.1.1.1
   cis-3-Chloro-2-propene-1-ol + NAD ⇌ cis-3-Chloroallyl aldehyde + NADH + H+  (cytosol)
   Genes: gva:HMPREF0424_0254
2. Reduced Ferredoxin:Acetylene Oxidoreductase (Atp-Hydrolysing) (rxn06926_c), EC 1.18.6.1
   Ethyne + H2O + ATP + H+ + Reducedferredoxin ⇌ Ethylene + ADP + Phosphate + Oxidizedferredoxin  (cytosol)
   Genes: mdv:C5Q96_04625 or con:TQ29_04800

Naphthalene degradation
1. Alcohol:Nad+ Oxidoreductase (rxn31891_c), EC 1.1.1.1
   (2-Naphthyl)methanol + NAD ⇌ 2-Naphthaldehyde + NADH + H+  (cytosol)
   Genes: gva:HMPREF0424_0254
2. 1-Hydroxymethylnaphthalene:Nad+ Oxidoreductase (rxn04726_c), EC 1.1.1.1
   1-Naphthalenemethanol + NAD ⇌ 1-Naphthaldehyde + NADH + H+  (cytosol)
   Genes: gva:HMPREF0424_0254

Fatty Acid Degradation
1. primary_alcohol:NAD+ oxidoreductase (rxn05871_c), EC 1.1.1.1, 1.1.1.71
   1-Alcohol + NAD ⇌ RCHO + NADH + H+  (cytosol)
   Genes: gva:HMPREF0424_0254
2. Acetyl-Coa C-Acyltransferase, Putative / 3-Ketoacyl-Coa Thiolase, Putative (rxn31210_c), EC 2.3.1.9
   2 Acetyl-CoA ⇌ CoA + Acetoacetyl-CoA  (cytosol)
   Genes: gva:HMPREF0424_0362

Sphingolipid metabolism
1. Sulfatide sulfohydrolase (rxn06798_c), EC 3.1.6.1, 3.1.6.8
   Sulfatide + H2O ⇌ Cerebroside + Sulfate + H+  (cytosol)
   Genes: vir:X953_15095
2. Palmitoyl-CoA:L-serine C-palmitoyltransferase (decarboxylating) (rxn00948_c), EC 2.3.1.50
   L-Serine + H+ + Palmitoyl-CoA ⇌ 3-Dehydrosphinganine + CoA + CO2  (cytosol)

Steroid hormone biosynthesis
1. Estrone 3-sulfate sulfohydrolase (rxn02798_c), EC 3.1.6.1, 3.1.6.2
   Estrone 3-sulfate + H2O → Estrone + Sulfate + H+  (cytosol)
   Genes: vir:X953_15095

glycerol degradation V
1. Phosphoenolpyruvate:glycerone phosphotransferase (rxn00745_c), EC 2.7.1.121
   Glycerone + Phosphoenolpyruvate → Pyruvate + Glycerone-phosphate  (cytosol)
   Genes: acta:C1701_17790

Biosynthesis of ansamycins
1. 1-deoxy-1-imino-D-erythrose 4-phosphate synthase (rxn38499_c), EC 2.2.1.1
   Aminofructose 6-phosphate + ribose-5-phosphate ⇌ Iminoerythrose 4-phosphate + Sedoheptulose7-phosphate  (cytosol)
   Genes: apv:Apar_0129 or gva:HMPREF0424_0902

Synthesis and degradation of ketone bodies
1. Hydroxymethylglutaryl Coa Synthase, Mitochondrial (rxn30395_c), EC 2.3.3.10, 4.1.3.5
   Acetoacetyl-CoA + H2O + Acetyl-CoA → CoA + H+ + HMG-CoA  (cytosol)
   Genes: gva:HMPREF0424_0359

Glyoxylate and dicarboxylate metabolism
1. Phosphoglycolate Phosphatase, Glyoxysomal (rxn35247_c), EC 3.1.3.18
   2-Phosphoglycolate + H2O → Glycolate + Phosphate  (cytosol)
   Genes: cter:A606_04300 or gva:HMPREF0424_0795
2. Formyltetrahydrofolate Hydrolase (rxn32194_c), EC 3.5.1.10
   H2O + 10-Formyltetrahydrofolate ⇌ Formate + H+ + Tetrahydrofolate  (cytosol)
   Genes: sali:L593_08190

Fatty acid elongation
1. Acetyl-Coa C-Acyltransferase, Putative / 3-Ketoacyl-Coa Thiolase, Putative (rxn19980_c), EC 2.3.1.16, 2.3.1.9
   Acetyl-CoA + Butyryl-CoA ⇌ 3-Oxohexanoyl-CoA + CoA  (cytosol)
   Genes: gva:HMPREF0424_0362

Butirosin and neomycin biosynthesis
1. FMN reductase (rxn13939_c), EC 1.5.1.-, 1.5.1.29, 1.5.1.38
   NADPH + FMN + H+ ⇌ FMNH2 + NADP  (cytosol)
   Genes: gvg:HMPREF0421_20229

Glycosphingolipid biosynthesis - ganglio series
1. N-Acetyl-D-galactosaminyl-(N-acetylneuraminyl)-D-galactosyl-D- glucosylceramide N-acetylhexosaminohydrolase (rxn15478_c), EC 3.2.1.52
   GM2 + H2O ⇌ N-Acetyl-beta-D-galactosamine + GM3  (cytosol)
   Genes: vig:BKP57_05100

enterobacterial common antigen biosynthesis
1. Udp-N-Acetyl-D-Glucosamine:Undecaprenyl-Phosphate N-Acetyl-D-Glucosamine Phosphotransferase (rxn08040_c), EC 2.7.8.33
   UDP-N-acetylglucosamine + Undecaprenylphosphate ⇌ Undecaprenyl diphospho N-acetyl-glucosamine + UMP  (cytosol)
   Genes: gva:HMPREF0424_1083

Sulfur metabolism
1. alkanesulfonate, reduced-FMN:oxygen oxidoreductase (rxn07204_c), EC 1.14.14.5
   Alkanesulfonate + O2 + FMNH2 ⇌ H2O + FMN + Sulfite + RCHO  (cytosol)
   Genes: pam:PANA_1376

ribose phosphorylation
1. D-Ribose Pyranase (rxn11775_c), EC 5.-.-.-, 5.4.99.-, 5.4.99.62
   Ribose ⇌ beta-D-Ribofuranose  (cytosol)
   Genes: gva:HMPREF0424_1335

Chlorocyclohexane and chlorobenzene degradation
1. Chloroacetic acid halidohydrolase (rxn03599_c), EC 3.8.1.2, 3.8.1.3
   Chloroacetic acid + H2O ⇌ Cl- + H+ + Glycolate  (cytosol)
   Genes: gva:HMPREF0424_0848

pyruvate to cytochrome bo oxidase electron transfer
1. Ubiquinol Oxidase (rxn12494_c), EC 1.10.3.-
   O2 [extracellular] + 4 H+ [extracellular] + 2 Ubiquinol-8 [extracellular] → 2 Ubiquinone-8 [cytosol] + 2 H2O [cytosol] + 4 H+ [cytosol]

Carotenoid biosynthesis
1. 4,4'-Diapophytoene:Fad Oxidoreductase (rxn07468_c), EC 1.3.8.2
   Dehydrosqualene → 4,4'-Diaponeurosporene + 6 H+  (cytosol)
2. 4,4'-Diapophytoene:Fad Oxidoreductase (rxn39847_c), EC 1.3.8.o
   3 FADH2 + 4,4'-Diaponeurosporene → 3 FAD + Dehydrosqualene  (cytosol)

archaetidylserine and archaetidylethanolamine biosynthesis
1. rxn45744_c
   16 Oxidized-ferredoxins + (2S)-2,3-bis{[(3R,7R,11R)-3,7,11,15-tetramethylhexadecyl]oxy}propyl phosphate ⇌ 2,3-Bis-O-(geranylgeranyl)glycerol 1-phosphate + 16 Reduced-ferredoxins + 16 H+  (cytosol)
2. rxn46348_c, EC 1.3.1.101
   8 NAD(P)+ + (2S)-2,3-bis{[(3R,7R,11R)-3,7,11,15-tetramethylhexadecyl]oxy}propyl phosphate ⇌ 8 NADH-P-OR-NOP + 8 H+ + 2,3-Bis-O-(geranylgeranyl)glycerol 1-phosphate  (cytosol)

L-proline biosynthesis II (from arginine)
1. L-Citrulline N5-carbamoyldihydrolase (rxn00465_c), EC 3.5.1.20
   H2O + 2 H+ + Citrulline ⇌ CO2 + NH3 + Ornithine  (cytosol)

sphingolipid recycling and degradation (yeast)
1. DHS-1-P phosphatase (rxn19467_c), EC 3.1.3.-
   Sphinganine 1-phosphate + H2O → DIHYDRO-SPHINGOSINE + Phosphate  (cytosol)

trehalose biosynthesis VII
1. rxn44034_c
   UDP-glucose + D-Glucose ⇌ UDP + TRHL  (cytosol)

pyoverdine I biosynthesis
1. RXN-11126 (rxn21417_c)
   2 N5-formyl-N5-hydroxy-L-ornithine + L-2,4-Diaminobutyrate + L-Glutamate + L-Lysine + L-Arginine + 2 L-Serine + L-Tyrosine + 2 L-Threonine ⇌ ferribactin + 12 H2O  (cytosol)
2. rxn42091_c
   11 ATP + L-Glutamate + L-Lysine + L-Arginine + 2 L-Serine + L-Tyrosine + 2 L-Threonine + L-2,4-Diaminobutyrate + 2 N5-formyl-N5-hydroxy-L-ornithine ⇌ H2O + 11 PPi + 11 AMP + 22 H+ + ferribactin  (cytosol)

hypotaurine degradation
1. rxn42436_c, EC 2.6.1.77
   Pyruvate + Hypotaurine ⇌ 2-sulfinoacetaldehyde + L-Alanine  (cytosol)
2. rxn44232_c
   2-sulfinoacetaldehyde + H2O ⇌ Acetaldehyde + Sulfite  (cytosol)

superpathway of phospholipid biosynthesis I (bacteria)
1. Acyl-Coa:Sn-Glycerol-3-Phosphate 1-O-Acyltransferase (rxn10204_c), EC 2.3.1.15
   strcoa + Glycerol-3-phosphate ⇌ 1-octadecanoyl-sn-glycerol 3-phosphate + CoA  (cytosol)

superpathway of ergosterol biosynthesis I
1. squalene synthase (rxn23431_c), EC 2.5.1.21
   2 Farnesyldiphosphate + NADH-P-OR-NOP ⇌ Supraene + 2 PPi + H+ + NAD(P)+  (cytosol)

assimilatory sulfate reduction II
1. SULFITE-REDUCTASE-FERREDOXIN-RXN (rxn29004_c), EC 1.8.7.1
   3 H2O + H2S + 6 Oxidized-ferredoxins ⇌ 6 H+ + Sulfite + 6 Reduced-ferredoxins  (cytosol)

fructan biosynthesis
1. Sucrose:Sucrose 1'-Beta-D-Fructosyltransferase (rxn00012_c), EC 2.4.1.99
   2 Sucrose ⇌ 1F-beta-D-Fructosylsucrose + D-Glucose  (cytosol)

indole-3-acetate degradation
1. Anthranilate Hydroxylase (rxn17066_c), EC 1.14.12.1
   O2 + 3 H+ + Anthranilate + NADH-P-OR-NOP ⇌ CO2 + NH3 + Catechol + NAD(P)+  (cytosol)

poly(ribitol phosphate) wall teichoic acid biosynthesis I (B. subtilis)
1. Udp-N-Acetyl-D-Mannosamine:N-Acetyl-Beta-D-Glucosaminyldiphosphoundecaprenol Beta-1,4-N-Acetylmannosaminyltransferase (rxn03852_c), EC 2.4.1.187
   UDP-N-acetyl-D-mannosamine + Undecaprenyl diphospho N-acetyl-glucosamine ⇌ N-Acetyl-beta-D-mannosaminyl-1,4-N-acetyl-D- glucosaminyldiphosphoundecaprenol + UDP  (cytosol)

fructoselysine and psicoselysine degradation
1. rxn11510 (rxn11510_c), EC 2.7.1.-, 2.7.1.218
   ATP + fructoselysine ⇌ Fructoselysine 6-phosphate + ADP + H+  (cytosol)

L-methionine biosynthesis IV (archaea)
1. rxn41427_c, EC 2.8.1.m
   3 H+ + H2S + L-Aspartate4-semialdehyde + 2 Reduced-ferredoxins ⇌ H2O + Homocysteine + 2 Oxidized-ferredoxins  (cytosol)

hydrogen production I
1. bifurcating [FeFe] hydrogenase (rxn22535_c), EC 1.12.1.4
   NAD + 2 H2 + 2 Oxidized-ferredoxins ⇌ NADH + 3 H+ + 2 Reduced-ferredoxins  (cytosol)